Lactobacillus reuteri strain IRT (Tjmoutinho/Lactobacillus): Anthocyanin biosynthesis
Organism: Limosilactobacillus reuteri
6 reactions and 1 gene.
The model file names no subsystems; reactions are grouped by the subsystem or pathway that their identifiers have in BiGG, VMH, KEGG or MetaCyc, so a group may be only a fragment of its pathway.

1. hydroxycinnamoyl-CoA:anthocyanidin 3,5-diglucoside 5-O-glucoside-6'''-O-hydroxycinnamoyltransferase, EC 2.3.1.153
   4-Coumaroyl-CoA + Pelargonin <-> CoA + Pelargonidin 3-O-beta-D-glucoside 5-O-(6-coumaroyl-beta-D-glucoside)  (cytosol)
   Genes: 1598_.SBML_DOT__peg_._233

2. hydroxycinnamoyl-CoA:anthocyanidin 3,5-diglucoside 5-O-glucoside-6'''-O-hydroxycinnamoyltransferase, EC 2.3.1.153
   Caffeoyl-CoA + Cyanin <-> CoA + Cyanidin 3-glucoside 5-caffeoylglucoside  (cytosol)
   Genes: 1598_.SBML_DOT__peg_._233

3. hydroxycinnamoyl-CoA:anthocyanidin 3,5-diglucoside 5-O-glucoside-6'''-O-hydroxycinnamoyltransferase, EC 2.3.1.153
   Caffeoyl-CoA + Delphin <-> CoA + Delphinidin 3-glucoside 5-caffoyl-glucoside  (cytosol)
   Genes: 1598_.SBML_DOT__peg_._233

4. hydroxycinnamoyl-CoA:anthocyanidin 3,5-diglucoside 5-O-glucoside-6'''-O-hydroxycinnamoyltransferase, EC 2.3.1.153
   4-Coumaroyl-CoA + Delphin <-> CoA + Delphinidin 3-O-beta-D-glucoside 5-O-(6-coumaroyl-beta-D-glucoside)  (cytosol)
   Genes: 1598_.SBML_DOT__peg_._233

5. hydroxycinnamoyl-CoA:anthocyanidin 3,5-diglucoside 5-O-glucoside-6'''-O-hydroxycinnamoyltransferase, EC 2.3.1.153
   Caffeoyl-CoA + Pelargonin <-> CoA + Pelargonidin 3-glucoside 5-caffeoylglucoside  (cytosol)
   Genes: 1598_.SBML_DOT__peg_._233

6. hydroxycinnamoyl-CoA:anthocyanidin 3,5-diglucoside 5-O-glucoside-6'''-O-hydroxycinnamoyltransferase, EC 2.3.1.153
   4-Coumaroyl-CoA + Cyanin <-> CoA + Cyanidin 3-O-beta-D-glucoside 5-O-(6-coumaroyl-beta-D-glucoside)  (cytosol)
   Genes: 1598_.SBML_DOT__peg_._233